One subsystem of LPL_AU1 (Devlin-Moyer/macaw), a genome-scale metabolic model of Lactiplantibacillus plantarum WCFS1: 8 reactions and 8 genes.

1. L-asparaginase, EC 3.5.1.1, 3.5.1.38, 3.5.5.4
   L-Asparagine + H2O -> L-Aspartate + Ammonium  (cytosol)
   Genes: lp_2738

2. Argininosuccinate synthase, EC 6.3.4.5
   ATP C10H12N5O13P3 + L-Citrulline + L-Aspartate -> N(omega)-(L-Arginino)succinate + AMP C10H12N5O7P + H+ + Diphosphate  (cytosol)
   Genes: lp_0775

3. Argininosuccinate lyase, EC 4.3.2.1
   N(omega)-(L-Arginino)succinate <-> L-Arginine + Fumarate  (cytosol)
   Genes: lp_0776

4. Aspartate transaminase, EC 2.6.1.1
   2-Oxoglutarate + L-Aspartate <-> L-Glutamate + Oxaloacetate  (cytosol)
   Genes: lp_1739

5. Glutamine synthetase, EC 6.3.1.2
   L-Glutamate + ATP C10H12N5O13P3 + Ammonium -> ADP C10H12N5O10P2 + L-Glutamine + H+ + Phosphate  (cytosol)
   Genes: lp_1581

6. Acetylornithine transaminase, EC 2.6.1.11
   N2-Acetyl-L-ornithine + 2-Oxoglutarate <-> L-Glutamate + N-Acetyl-L-glutamate 5-semialdehyde  (cytosol)
   Genes: lp_0531

7. N-acetyl-g-glutamyl-phosphate reductase, EC 1.2.1.38
   NADP+ + Phosphate + N-Acetyl-L-glutamate 5-semialdehyde <-> H+ + NADPH + N-Acetyl-L-glutamyl 5-phosphate  (cytosol)
   Genes: lp_0528

8. Acetylglutamate kinase, EC 2.7.2.8
   N-Acetyl-L-glutamate + ATP C10H12N5O13P3 -> N-Acetyl-L-glutamyl 5-phosphate + ADP C10H12N5O10P2  (cytosol)
   Genes: lp_0530

Genes: lp_2738, lp_0776, lp_0530, lp_0775, lp_1581, lp_0531, lp_1739, lp_0528

Subsystem: map00220